Reactions with no subsystem in Limosilactobacillus reuteri (part 1 of 2)
Subsystem of Lactobacillus reuteri strain 609d (Tjmoutinho/Lactobacillus), a genome-scale metabolic model of Limosilactobacillus reuteri. It holds 270 reactions and 201 genes.

1. palmitoyl-lipoteichoic acid synthesis (n=24), linked, glucose substituted (rxn10298_c), EC 2.4.1.52
   24 UDP-glucose + Palmitoyllipoteichoic acid (n=24), linked, unsubstituted <=> 24 UDP + Palmitoyllipoteichoic acid (n=24), linked, glucose substituted  (cytosol)
   Genes: 1598_._319_._peg_._193 or 1598_._319_._peg_._194

2. DNA replication (rxn13783_c)
   => DNA replication  (cytosol)
   Genes: (1598_._319_._peg_._1068 or 1598_._319_._peg_._1824) and (1598_._319_._peg_._1822 or 1598_._319_._peg_._680) and 1598_._319_._peg_._1338 and 1598_._319_._peg_._1344 and 1598_._319_._peg_._1551 and 1598_._319_._peg_._1552 and 1598_._319_._peg_._1555 and 1598_._319_._peg_._1569 and 1598_._319_._peg_._1578 and 1598_._319_._peg_._1579 and 1598_._319_._peg_._1584 and 1598_._319_._peg_._1906 and 1598_._319_._peg_._1921 and 1598_._319_._peg_._2056 and 1598_._319_._peg_._652 and 1598_._319_._peg_._682 and 1598_._319_._peg_._683 and 1598_._319_._peg_._686 and 1598_._319_._peg_._687

3. GramPositiveBiomass auto biomass (bio1)
   41.2914 ATP + 0.00793966 NAD + 0.00793966 NADP + 0.00793966 CoA + 0.00793966 FAD + 0.00793966 Pyridoxal phosphate + 0.00793966 S-Adenosyl-L-methionine + 0.261005 L-Glutamate + 0.00793966 Heme + 0.00793966 Mn2+ + 0.409331 Glycine + 0.00793966 Zn2+ + 0.267561 L-Alanine + 0.0424026 GTP + 0.323695 L-Lysine + 0.148326 L-Aspartate + 0.00793966 GSH + 0.00793966 Sulfate + 0.193398 L-Arginine + 0.0261242 CTP + 0.261005 L-Glutamine + 0.216753 L-Serine + 0.00793966 TPP + 0.00793966 Cu2+ + 0.113498 L-Methionine + 0.0282247 UTP + 0.00793966 Ca2+ + 0.0544956 L-Tryptophan + 0.176189 L-Phenylalanine + 41.257 H+ + 0.11104 L-Tyrosine + 0.056954 L-Cysteine + 0.00793966 Tetrahydrofolate + 0.00793966 Cl- + 0.34746 L-Leucine + 0.0164726 dATP + 0.00793966 Putrescine + 0.0819482 L-Histidine + 0.161028 L-Proline + 0.148326 L-Asparagine + 0.00793966 Co2+ + 0.307716 L-Valine + 0.186842 L-Threonine + 0.00793966 Calomide + 0.00793966 10-Formyltetrahydrofolate + 0.00793966 K+ + 0.00793966 Riboflavin + 0.0104039 dGTP + 0.00793966 Mg + 0.00793966 Spermidine + 0.270429 L-Isoleucine + 0.00793966 5-Methyltetrahydrofolate + 0.0104039 dCTP + 0.0164726 TTP + 0.00793966 Siroheme + 0.00180606 Bactoprenyl diphosphate + 0.00793966 Fe2+ + 0.00793966 fe3 + 0.00180606 tcam + 0.00793966 ACP + 0.00793966 2-Demethylmenaquinone 8 + 0.00793966 Menaquinone 8 + 0.00858713 phosphatidylethanolamine dioctadecanoyl + 0.00858713 Phosphatidylglycerol dioctadecanoyl + 0.00793966 Ubiquinone-8 + 0.00180606 Peptidoglycan polymer (n subunits) + 0.00180606 glycerol teichoic acid (n=45), linked, unsubstituted + 0.00180606 glycerol teichoic acid (n=45), linked, D-ala substituted + 0.00180606 glycerol teichoic acid (n=45), linked, glucose substituted + 0.00858713 Diisoheptadecanoylphosphatidylethanolamine + 0.00858713 Dianteisoheptadecanoylphosphatidylethanolamine + 0.00858713 Diisoheptadecanoylphosphatidylglycerol + 0.00858713 Dianteisoheptadecanoylphosphatidylglycerol + 0.00180606 Stearoyllipoteichoic acid (n=24), linked, unsubstituted + 0.00180606 Isoheptadecanoyllipoteichoic acid (n=24), linked, unsubstituted + 0.00180606 Anteisoheptadecanoyllipoteichoic acid (n=24), linked, unsubstituted + 0.00180606 Stearoyllipoteichoic acid (n=24), linked, glucose substituted + 0.00180606 Isoheptadecanoyllipoteichoic acid (n=24), linked, glucose substituted + 0.00180606 Anteisoheptadecanoyllipoteichoic acid (n=24), linked, glucose substituted + 0.00180606 Stearoyllipoteichoic acid (n=24), linked, N-acetyl-D-glucosamine + 0.00180606 Isoheptadecanoyllipoteichoic acid (n=24), linked, N-acetyl-D-glucosamine + 0.00180606 Anteisoheptadecanoyllipoteichoic acid (n=24), linked, N-acetyl-D-glucosamine + 0.00180606 Stearoyllipoteichoic acid (n=24), linked, D-alanine substituted + 0.00180606 Isoheptadecanoyllipoteichoic acid (n=24), linked, D-alanine substituted + 0.00180606 Anteisoheptadecanoyllipoteichoic acid (n=24), linked, D-alanine substituted + 0.00858713 Stearoylcardiolipin (B. subtilis) + 0.00858713 Isoheptadecanoylcardiolipin (B. subtilis) + 0.00858713 Anteisoheptadecanoylcardiolipin (B. subtilis) + Protein biosynthesis + DNA replication + RNA transcription => 45.354 H2O + 41.257 ADP + 41.2491 Phosphate + 0.184899 PPi + 0.00793966 Dimethylbenzimidazole + 0.00793966 Cobinamide + Biomass + 0.00793966 apo-ACP + 0.00722423 Peptidoglycan polymer (n-1 subunits)  (cytosol)

4. Peptidoglycan subunit synthesis (rxn10199_c)
   Undecaprenyl-diphospho-N-acetylmuramoyl--N-acetylglucosamine-L-ala-D-glu-meso-2-6-diaminopimeloyl-D-ala-D-ala + Peptidoglycan polymer (n-1 subunits) <=> Bactoprenyl diphosphate + Peptidoglycan polymer (n subunits)  (cytosol)
   Genes: 1598_._319_._peg_._1506 or 1598_._319_._peg_._294

5. Teichoic acid (unsubstituted) export (rxn10194_c), EC 3.6.3.40
   Prenol-45n teichoic acid + Peptidoglycan polymer (n-1 subunits) => H+ + Undecaprenylphosphate + glycerol teichoic acid (n=45), linked, unsubstituted  (cytosol)

6. Teichoic acid (glucose substituted) export (rxn10195_c), EC 3.6.3.40
   Prenol-45n teichoic acid-glucose substituted + Peptidoglycan polymer (n-1 subunits) => H+ + Undecaprenylphosphate + glycerol teichoic acid (n=45), linked, glucose substituted  (cytosol)

7. Teichoic acid (D-alanine substituted) export (rxn10196_c), EC 3.6.3.40
   Prenol-45n teichoic acid-alanine substituted + Peptidoglycan polymer (n-1 subunits) => H+ + Undecaprenylphosphate + glycerol teichoic acid (n=45), linked, D-ala substituted  (cytosol)

8. aminopeptidase (rxn12637_c), EC 3.4.13.18
   H2O + gly-asp-L <=> Glycine + L-Aspartate  (cytosol)
   Genes: 1598_._319_._peg_._416 or 1598_._319_._peg_._1891

9. Gly-Phe aminopeptidase (rxn12846_c), EC 3.4.11.2
   H2O + Gly-Phe <=> Glycine + L-Phenylalanine  (cytosol)
   Genes: 1598_._319_._peg_._416 or 1598_._319_._peg_._1891

10. aminopeptidase (rxn12641_c), EC 3.4.13.18
   H2O + L-alanylglycine <=> Glycine + L-Alanine  (cytosol)
   Genes: 1598_._319_._peg_._416 or 1598_._319_._peg_._1891

11. Gly-Try aminopeptidase (rxn12847_c), EC 3.4.11.2
   H2O + Gly-Tyr <=> Glycine + L-Tyrosine  (cytosol)
   Genes: 1598_._319_._peg_._416 or 1598_._319_._peg_._1891

12. aminopeptidase (rxn12646_c), EC 3.4.13.18
   H2O + Gly-Gln <=> Glycine + L-Glutamine  (cytosol)
   Genes: 1598_._319_._peg_._416 or 1598_._319_._peg_._1891

13. Gly-Cys aminopeptidase (rxn12844_c), EC 3.4.11.2
   H2O + Gly-Cys <=> Glycine + L-Cysteine  (cytosol)
   Genes: 1598_._319_._peg_._416 or 1598_._319_._peg_._1891

14. methionyl aminopeptidase (rxn12634_c)
   H2O + gly-glu-L <=> L-Glutamate + Glycine  (cytosol)
   Genes: 1598_._319_._peg_._416 or 1598_._319_._peg_._1891

15. 10-Formyltetrahydrofolate:L-glutamate ligase (ADP-forming) (rxn01210_c), EC 6.3.2.12, 6.3.2.17
   ATP + L-Glutamate + 10-Formyltetrahydrofolate => ADP + Phosphate + H+ + 10-Formyl-THF-L-glutamate  (cytosol)
   Genes: (1598_._319_._peg_._303 or 1598_._319_._peg_._477) and (1598_._319_._peg_._303 or 1598_._319_._peg_._477)

16. methionyl aminopeptidase (rxn12640_c)
   H2O + ala-L-glu-L <=> L-Glutamate + L-Alanine  (cytosol)
   Genes: 1598_._319_._peg_._416 or 1598_._319_._peg_._1891

17. 4-Hydroxy-L-glutamate:2-oxoglutarate aminotransferase (rxn02339_c), EC 2.6.1.23
   2-Oxoglutarate + 4-Hydroxy-L-glutamate <=> L-Glutamate + 4-Hydroxy-2-oxoglutarate  (cytosol)
   Genes: 1598_._319_._peg_._2030 or 1598_._319_._peg_._415

18. ATP:L-glutamate 1-phosphotransferase (rxn00181_c), EC 2.7.2.13
   ATP + L-Glutamate + H+ <=> ADP + L-Glutamyl 1-phosphate  (cytosol)
   Genes: 1598_._319_._peg_._1274

19. methionyl aminopeptidase (rxn12644_c)
   H2O + ala-L-Thr-L <=> L-Alanine + L-Threonine  (cytosol)
   Genes: 1598_._319_._peg_._416 or 1598_._319_._peg_._1891

20. aminopeptidase (rxn12639_c), EC 3.4.13.18
   H2O + Ala-Gln <=> L-Alanine + L-Glutamine  (cytosol)
   Genes: 1598_._319_._peg_._416 or 1598_._319_._peg_._1891

21. aminopeptidase (rxn12633_c), EC 3.4.13.18
   H2O + ala-L-asp-L <=> L-Alanine + L-Aspartate  (cytosol)
   Genes: 1598_._319_._peg_._416 or 1598_._319_._peg_._1891

22. aminopeptidase (rxn12642_c), EC 3.4.13.18
   H2O + Ala-His <=> L-Alanine + L-Histidine  (cytosol)
   Genes: 1598_._319_._peg_._416 or 1598_._319_._peg_._1891

23. methionyl aminopeptidase (rxn12636_c)
   H2O + H+ + met-L-ala-L <=> L-Alanine + L-Methionine  (cytosol)
   Genes: 1598_._319_._peg_._416 or 1598_._319_._peg_._1891

24. aminopeptidase (rxn12635_c), EC 3.4.13.18
   H2O + Gly-Met <=> Glycine + L-Methionine  (cytosol)
   Genes: 1598_._319_._peg_._416 or 1598_._319_._peg_._1891

25. Gly-Leu aminopeptidase (rxn12845_c), EC 3.4.11.2
   H2O + Gly-Leu <=> Glycine + L-Leucine  (cytosol)
   Genes: 1598_._319_._peg_._416 or 1598_._319_._peg_._1891

26. Glycodeoxycholate amidohydrolase (rxn03094_c), EC 3.5.1.24
   H2O + Glycodeoxycholate <=> Glycine + Deoxycholate  (cytosol)
   Genes: 1598_._319_._peg_._315 or 1598_._319_._peg_._649

27. methionyl aminopeptidase (rxn12645_c)
   H2O + gly-asn-L <=> Glycine + L-Asparagine  (cytosol)
   Genes: 1598_._319_._peg_._416 or 1598_._319_._peg_._1891

28. Taurodeoxycholate amidohydrolase (rxn03095_c), EC 3.5.1.24
   H2O + Taurodeoxycholate <=> Taurine + Deoxycholate  (cytosol)
   Genes: 1598_._319_._peg_._315 or 1598_._319_._peg_._649

29. thiazole phosphate synthesis (rxn09310_c)
   ATP + L-Tyrosine + L-Cysteine + 1-deoxy-D-xylulose5-phosphate => H2O + CO2 + PPi + AMP + L-Alanine + 2 H+ + 4-Methyl-5--2-phosphoethyl-thiazole + 4-Hydroxy-benzylalcohol  (cytosol)
   Genes: 1598_._319_._peg_._2016

30. ATP:guanidinoethyyl-methyl-phosphate phosphotransferase (rxn03046_c), EC 2.7.3.7
   ATP + Guanidinoethyl methyl phosphate <=> ADP + H+ + N'-Phosphoguanidinoethyl methyl phosphate  (cytosol)
   Genes: 1598_._319_._peg_._1333

31. O-Succinylbenzoyl-CoA 1,4-dihydroxy-2-naphthoate-lyase (rxn02898_c), EC 4.1.3.36
   Succinylbenzoyl-CoA => CoA + 1-4-Dihydroxy-2-naphthoate  (cytosol)
   Genes: 1598_._319_._peg_._128

32. ATP:D-ribose-5-phosphate 1-phosphotransferase (rxn00771_c), EC 2.7.1.18
   ATP + H+ + ribose-5-phosphate <=> ADP + Ribose 1,5-bisphosphate  (cytosol)
   Genes: 1598_._319_._peg_._1207

33. isopentadecanoyl-lipoteichoic acid synthesis (n=24), linked, glucose substituted (rxn10304_c), EC 2.4.1.52
   24 UDP-glucose + Isopentadecanoyllipoteichoic acid (n=24), linked, unsubstituted <=> 24 UDP + Isopentadecanoyllipoteichoic acid (n=24), linked, glucose substituted  (cytosol)
   Genes: 1598_._319_._peg_._193 or 1598_._319_._peg_._194

34. rxn03463 (rxn03463_c), EC 2.4.99.8
   CMP-N-acetylneuraminate + GT1a <=> CMP + H+ + GQ1  (cytosol)
   Genes: 1598_._319_._peg_._1898

35. Lactose galactohydrolase (rxn00816_c), EC 3.2.1.108, 3.2.1.23
   H2O + LACT <=> D-Glucose + Galactose  (cytosol)
   Genes: 1598_._319_._peg_._1385 or (1598_._319_._peg_._361 or 1598_._319_._peg_._363) or 1598_._319_._peg_._1384 or (1598_._319_._peg_._361 or 1598_._319_._peg_._363)

36. Maltodextrin glucosidase (maltopentaose) (rxn08934_c)
   H2O + Maltopentaose <=> D-Glucose + Maltotetraose  (cytosol)
   Genes: 1598_._319_._peg_._196

37. Maltodextrin glucosidase (maltohexaose) (rxn08935_c)
   H2O + Maltohexaose <=> D-Glucose + Maltopentaose  (cytosol)
   Genes: 1598_._319_._peg_._196

38. Maltodextrin glucosidase (maltotetraose) (rxn08933_c)
   H2O + Maltotetraose <=> D-Glucose + Amylotriose  (cytosol)
   Genes: 1598_._319_._peg_._196

39. D-glucose aldose-ketose-isomerase (rxn00223_c), EC 5.3.1.5
   D-Glucose <=> D-Fructose  (cytosol)
   Genes: 1598_._319_._peg_._1231 or 1598_._319_._peg_._1241

40. ATP:D-fructose 6-phosphotransferase (rxn00547_c), EC 2.7.1.1, 2.7.1.4
   ATP + D-Fructose <=> ADP + H+ + D-fructose-6-phosphate  (cytosol)
   Genes: 1598_._319_._peg_._104

41. ITP:D-fructose-6-phosphate 1-phosphotransferase (rxn00557_c), EC 2.7.1.11
   ITP + D-fructose-6-phosphate <=> H+ + IDP + D-fructose-1,6-bisphosphate  (cytosol)
   Genes: 1598_._319_._peg_._314 or 1598_._319_._peg_._87

42. UTP:D-fructose-6-phosphate 1-phosphotransferase (rxn00556_c), EC 2.7.1.11
   UTP + D-fructose-6-phosphate <=> UDP + H+ + D-fructose-1,6-bisphosphate  (cytosol)
   Genes: 1598_._319_._peg_._314 or 1598_._319_._peg_._87

43. ADP:D-fructose-6-phosphate 1-phosphotransferase (rxn04043_c), EC 2.7.1.146
   ADP + D-fructose-6-phosphate <=> AMP + 2 H+ + D-fructose-1,6-bisphosphate  (cytosol)
   Genes: 1598_._319_._peg_._1257 or 1598_._319_._peg_._311

44. CTP:D-fructose-6-phosphate 1-phosphotransferase (rxn00554_c), EC 2.7.1.11
   CTP + D-fructose-6-phosphate <=> H+ + CDP + D-fructose-1,6-bisphosphate  (cytosol)
   Genes: 1598_._319_._peg_._314 or 1598_._319_._peg_._87

45. D-glucose-6-phosphate aldose-ketose-isomerase (rxn00558_c), EC 5.3.1.9
   D-glucose-6-phosphate <=> D-fructose-6-phosphate  (cytosol)
   Genes: 1598_._319_._peg_._1241

46. beta-D-fructose-2,6-bisphosphate 2-phosphohydrolase (rxn00550_c), EC 3.1.3.46
   H2O + D-Fructose 2,6-bisphosphate <=> Phosphate + 2 H+ + D-fructose-6-phosphate  (cytosol)
   Genes: 1598_._319_._peg_._1933

47. Maltodextrin glucosidase (maltoheptaose) (rxn08936_c)
   H2O + Maltoheptaose <=> D-Glucose + Maltohexaose  (cytosol)
   Genes: 1598_._319_._peg_._196

48. Gal-beta1->3GalNAc-beta1->4Gal-beta1->4Glc-beta1->1'Cer galactohydrolase (rxn03462_c), EC 3.2.1.23
   H2O + GA1 <=> Galactose + GA2  (cytosol)
   Genes: 1598_._319_._peg_._361 or 1598_._319_._peg_._363

49. ATP:nucleoside-phosphate phosphotransferase (rxn05814_c), EC 2.7.4.4
   ATP + Nucleoside phosphate <=> ADP + NDP  (cytosol)
   Genes: 1598_._319_._peg_._1903 or 1598_._319_._peg_._750

50. myristoyl-lipoteichoic acid synthesis (n=24), unlinked, D-alanine substituted (rxn10317_c)
   24 ATP + 24 D-Alanine + Myristoyllipoteichoic acid (n=24), linked, unsubstituted => 24 PPi + 24 AMP + 50 H+ + Myristoyllipoteichoic acid (n=24), linked, D-alanine substituted  (cytosol)
   Genes: 1598_._319_._peg_._509

51. L-Serine hydro-lyase (adding homocysteine) (rxn00953_c), EC 4.2.1.22
   L-Serine + Homocysteine <=> H2O + Cystathionine  (cytosol)
   Genes: 1598_._319_._peg_._27 or 1598_._319_._peg_._27

52. diacylglycerol kinase (n-C14:1) (rxn08296_c), EC 2.7.1.107
   ATP + 1,2-Diacyl-sn-glycerol ditetradec-7-enoyl <=> ADP + 1,2-ditetradec-7-enoyl-sn-glycerol 3-phosphate  (cytosol)
   Genes: 1598_._319_._peg_._1662

53. CDP-diacylglycerol synthetase (n-C14:1) (rxn08308_c), EC 2.7.7.41
   CTP + 1,2-ditetradec-7-enoyl-sn-glycerol 3-phosphate <=> PPi + H+ + CDP-1,2-ditetradec-7-enoylglycerol  (cytosol)
   Genes: 1598_._319_._peg_._2088

54. Phosphatidylglycerol synthase (n-C14:1) (rxn09110_c), EC 2.7.8.5
   Glycerol-3-phosphate + CDP-1,2-ditetradec-7-enoylglycerol <=> CMP + Phosphatidylglycerophosphate ditetradec-7-enoyl  (cytosol)
   Genes: 1598_._319_._peg_._488

55. anteisoheptadecanoyl-Diacylglycerol kinase (rxn10254_c), EC 2.7.1.107
   ATP + 1,2-Dianteisoheptadecanoyl-sn-glycerol <=> ADP + 1,2-dianteisoheptadecanoyl-sn-glycerol 3-phosphate  (cytosol)
   Genes: 1598_._319_._peg_._1662

56. anteisoheptadecanoyl-phosphatidate cytidylyltransferase (rxn10221_c), EC 2.7.7.41
   CTP + 1,2-dianteisoheptadecanoyl-sn-glycerol 3-phosphate <=> PPi + H+ + CDP-1,2-dianteisoheptadecanoylglycerol  (cytosol)
   Genes: 1598_._319_._peg_._2088

57. anteisoheptadecanoyl-CDPdiacylglycerol:sn-glycerol-3-phosphate 3-phosphatidyltransferase (rxn10260_c), EC 2.7.8.5
   Glycerol-3-phosphate + CDP-1,2-dianteisoheptadecanoylglycerol <=> CMP + Dianteisoheptadecanoylphosphatidylglycerophosphate  (cytosol)
   Genes: 1598_._319_._peg_._488

58. anteisoheptadecanoyl-Phosphatidylglycerophosphate phosphohydrolase (rxn10266_c), EC 3.1.3.27
   H2O + Dianteisoheptadecanoylphosphatidylglycerophosphate => Phosphate + H+ + Dianteisoheptadecanoylphosphatidylglycerol  (cytosol)

59. anteisoheptadecanoyl-cardiolipin synthase (rxn10338_c)
   2 Dianteisoheptadecanoylphosphatidylglycerol => Glycerol + Anteisoheptadecanoylcardiolipin (B. subtilis)  (cytosol)

60. Glycerophosphodiester phosphodiesterase (Glycerophosphoglycerol) (rxn08669_c), EC 3.1.4.46
   H2O + Glycerophosphoglycerol <=> H+ + Glycerol-3-phosphate + Glycerol  (cytosol)
   Genes: 1598_._319_._peg_._180

61. isopentadecanoyl-CDPdiacylglycerol:sn-glycerol-3-phosphate 3-phosphatidyltransferase (rxn10262_c), EC 2.7.8.5
   Glycerol-3-phosphate + CDP-1,2-diisopentadecanoylglycerol <=> CMP + Diisopentadecanoylphosphatidylglycerophosphate  (cytosol)
   Genes: 1598_._319_._peg_._488

62. anteisopentadecanoyl-CDPdiacylglycerol:sn-glycerol-3-phosphate 3-phosphatidyltransferase (rxn10263_c), EC 2.7.8.5
   Glycerol-3-phosphate + CDP-1,2-dianteisopentadecanoylglycerol <=> CMP + Dianteisopentadecanoylphosphatidylglycerophosphate  (cytosol)
   Genes: 1598_._319_._peg_._488

63. Phosphatidylglycerol synthase (n-C16:0) (rxn09111_c), EC 2.7.8.5
   Glycerol-3-phosphate + CDP-1,2-dihexadecanoylglycerol <=> CMP + Phosphatidylglycerophosphate dihexadecanoyl  (cytosol)
   Genes: 1598_._319_._peg_._488

64. Phosphatidylglycerol synthase (n-C18:1) (rxn09114_c), EC 2.7.8.5
   Glycerol-3-phosphate + CDP-1,2-dioctadec-11-enoylglycerol <=> CMP + Phosphatidylglycerophosphate dioctadec-11-enoyl  (cytosol)
   Genes: 1598_._319_._peg_._488

65. isohexadecanoyl-CDPdiacylglycerol:sn-glycerol-3-phosphate 3-phosphatidyltransferase (rxn10264_c), EC 2.7.8.5
   Glycerol-3-phosphate + CDP-1,2-diisohexadecanoylglycerol <=> CMP + Diisohexadecanoylphosphatidylglycerophosphate  (cytosol)
   Genes: 1598_._319_._peg_._488

66. Phosphatidylglycerol synthase (n-C18:0) (rxn09113_c), EC 2.7.8.5
   Glycerol-3-phosphate + CDP-1,2-dioctadecanoylglycerol <=> CMP + Phosphatidylglycerophosphate dioctadecanoyl  (cytosol)
   Genes: 1598_._319_._peg_._488

67. Phosphatidylglycerol synthase (n-C14:0) (rxn09109_c), EC 2.7.8.5
   Glycerol-3-phosphate + CDP-1,2-ditetradecanoylglycerol <=> CMP + Phosphatidylglycerophosphate ditetradecanoyl  (cytosol)
   Genes: 1598_._319_._peg_._488

68. isoheptadecanoyl-CDPdiacylglycerol:sn-glycerol-3-phosphate 3-phosphatidyltransferase (rxn10259_c), EC 2.7.8.5
   Glycerol-3-phosphate + CDP-1,2-diisoheptadecanoylglycerol <=> CMP + Diisoheptadecanoylphosphatidylglycerophosphate  (cytosol)
   Genes: 1598_._319_._peg_._488

69. isoheptadecanoyl-Phosphatidylglycerophosphate phosphohydrolase (rxn10265_c), EC 3.1.3.27
   H2O + Diisoheptadecanoylphosphatidylglycerophosphate => Phosphate + H+ + Diisoheptadecanoylphosphatidylglycerol  (cytosol)

70. isoheptadecanoyl-cardiolipin synthase (rxn10337_c)
   2 Diisoheptadecanoylphosphatidylglycerol => Glycerol + Isoheptadecanoylcardiolipin (B. subtilis)  (cytosol)

71. isotetradecanoyl-CDPdiacylglycerol:sn-glycerol-3-phosphate 3-phosphatidyltransferase (rxn10261_c), EC 2.7.8.5
   Glycerol-3-phosphate + CDP-1,2-diisotetradecanoylglycerol <=> CMP + Diisotetradecanoylphosphatidylglycerophosphate  (cytosol)
   Genes: 1598_._319_._peg_._488

72. Phosphatidylglycerol synthase (n-C12:0) (rxn09108_c), EC 2.7.8.5
   Glycerol-3-phosphate + CDP-1,2-didodecanoylglycerol <=> CMP + Phosphatidylglycerophosphate didodecanoyl  (cytosol)
   Genes: 1598_._319_._peg_._488

73. Phosphatidylglycerol synthase (n-C16:1) (rxn09112_c), EC 2.7.8.5
   Glycerol-3-phosphate + CDP-1,2-dihexadec-9-enoylglycerol <=> CMP + Phosphatidylglycerophosphate dihexadec-9-enoyl  (cytosol)
   Genes: 1598_._319_._peg_._488

74. anteisoheptadecanoyl-glycerol-3-phosphate O-acyltransferase (rxn10206_c), EC 2.3.1.15
   Glycerol-3-phosphate + fa12coa => CoA + 1-anteisoheptadecanoyl-sn-glycerol 3-phosphate  (cytosol)

75. anteisoheptadecanoyl-1-acylglycerol-3-phosphate O-acyltransferase (rxn10215_c), EC 2.3.1.51
   fa12coa + 1-anteisoheptadecanoyl-sn-glycerol 3-phosphate => CoA + H+ + 1,2-dianteisoheptadecanoyl-sn-glycerol 3-phosphate  (cytosol)

76. Lysophospholipase L2 (2-acylglycerophosphotidate, n-C18:0) (rxn08822_c), EC 3.1.1.5
   2 H+ + Glycerol-3-phosphate + ocdca => H2O + 2-octadecanoyl-sn-glycerol 3-phosphate  (cytosol)

77. Phospholipase A1 (phosphatidate, n-C18:0) (periplasm) (rxn09128_c), EC 3.1.1.32
   H+ + ocdca + 2-octadecanoyl-sn-glycerol 3-phosphate => H2O + 1,2-dioctadecanoyl-sn-glycerol 3-phosphate  (cytosol)

78. CDP-diacylglycerol synthetase (n-C18:0) (rxn08311_c), EC 2.7.7.41
   CTP + 1,2-dioctadecanoyl-sn-glycerol 3-phosphate <=> PPi + H+ + CDP-1,2-dioctadecanoylglycerol  (cytosol)
   Genes: 1598_._319_._peg_._2088

79. diacylglycerol kinase (n-C18:0) (rxn08299_c), EC 2.7.1.107
   ATP + 1,2-Diacyl-sn-glycerol dioctadecanoyl <=> ADP + 1,2-dioctadecanoyl-sn-glycerol 3-phosphate  (cytosol)
   Genes: 1598_._319_._peg_._1662

80. isoheptadecanoyl-glycerol-3-phosphate O-acyltransferase (rxn10205_c), EC 2.3.1.15
   Glycerol-3-phosphate + fa11coa => CoA + 1-isoheptadecanoyl-sn-glycerol 3-phosphate  (cytosol)

81. isoheptadecanoyl-1-acylglycerol-3-phosphate O-acyltransferase (rxn10214_c), EC 2.3.1.51
   fa11coa + 1-isoheptadecanoyl-sn-glycerol 3-phosphate => CoA + H+ + 1,2-diisoheptadecanoyl-sn-glycerol 3-phosphate  (cytosol)

82. isoheptadecanoyl-Diacylglycerol kinase (rxn10253_c), EC 2.7.1.107
   ATP + 1,2-Diisoheptadecanoyl-sn-glycerol <=> ADP + 1,2-diisoheptadecanoyl-sn-glycerol 3-phosphate  (cytosol)
   Genes: 1598_._319_._peg_._1662

83. isoheptadecanoyl-phosphatidate cytidylyltransferase (rxn10220_c), EC 2.7.7.41
   CTP + 1,2-diisoheptadecanoyl-sn-glycerol 3-phosphate <=> PPi + H+ + CDP-1,2-diisoheptadecanoylglycerol  (cytosol)
   Genes: 1598_._319_._peg_._2088

84. isoheptadecanoyl-CDPdiacylglycerol-serine O-phosphatidyltransferase (rxn10226_c), EC 2.7.8.8
   L-Serine + CDP-1,2-diisoheptadecanoylglycerol => CMP + 2 H+ + Diisoheptadecanoylphosphatidylserine  (cytosol)

85. isoheptadecanoyl-phosphatidylserine decarboxylase (rxn10232_c), EC 4.1.1.65
   2 H+ + Diisoheptadecanoylphosphatidylserine => CO2 + Diisoheptadecanoylphosphatidylethanolamine  (cytosol)

86. anteisoheptadecanoyl-CDPdiacylglycerol-serine O-phosphatidyltransferase (rxn10227_c), EC 2.7.8.8
   L-Serine + CDP-1,2-dianteisoheptadecanoylglycerol => CMP + 2 H+ + Dianteisoheptadecanoylphosphatidylserine  (cytosol)

87. anteisoheptadecanoyl-phosphatidylserine decarboxylase (rxn10233_c), EC 4.1.1.65
   2 H+ + Dianteisoheptadecanoylphosphatidylserine => CO2 + Dianteisoheptadecanoylphosphatidylethanolamine  (cytosol)

88. O3-acetyl-L-serine:thiosulfate 2-amino-2-carboxyethyltransferase (reducing, L-cysteine-forming) (rxn05733_c), EC 2.5.1.47, 2.5.1.49
   H2S2O3 + O-Acetyl-L-serine + trdrd => Acetate + H+ + Sulfite + L-Cysteine + trdox  (cytosol)
   Genes: 1598_._319_._peg_._877

89. quinone reductase (rxn08976_c), EC 1.6.5.2, 1.6.5.3
   NADH + H+ + 2-Demethylmenaquinone 8 => NAD + 2-Demethylmenaquinol 8  (cytosol)
   Genes: 1598_._319_._peg_._476

90. rxn03185 (rxn03185_c), EC 2.4.99.8
   CMP-N-acetylneuraminate + GD1a <=> CMP + H+ + GT1b  (cytosol)
   Genes: 1598_._319_._peg_._1898

91. rxn02687 (rxn02687_c), EC 1.1.1.379, 1.2.1.-
   NAD + (R)-Mandelate <=> NADH + H+ + Benzoylformate  (cytosol)
   Genes: 1598_._319_._peg_._2031

92. 2-Aryl-2-methylmalonate carboxy-lyase (rxn03509_c), EC 4.1.1.76
   H+ + 2-Aryl-2-methylmalonate <=> CO2 + 2-Arylpropionate  (cytosol)
   Genes: 1598_._319_._peg_._1172

93. ATP:sedoheptulose 1-phosphotransferase (rxn02703_c), EC 2.7.1.3
   ATP + Volemulose <=> ADP + Sedoheptulose 1-phosphate  (cytosol)
   Genes: 1598_._319_._peg_._732

94. reduced-riboflavin:NAD+ oxidoreductase (rxn08521_c), EC 1.5.1.30, 1.5.1.41
   NADH + 2 H+ + Riboflavin <=> NAD + Reduced riboflavin  (cytosol)
   Genes: 1598_._319_._peg_._1127 or 1598_._319_._peg_._1128 or 1598_._319_._peg_._1895

95. 2-Acetolactate carboxy-lyase (rxn02113_c), EC 4.1.1.5
   H+ + ALCTT => CO2 + ACTN  (cytosol)
   Genes: 1598_._319_._peg_._234

96. NAD kinase (dTTP) (rxn10060_c), EC 2.7.1.23
   NAD + TTP <=> NADP + H+ + dTDP  (cytosol)
   Genes: 1598_._319_._peg_._1732

97. methionyl aminopeptidase (rxn12638_c)
   H2O + gly-pro-L => Glycine + L-Proline  (cytosol)
   Genes: 1598_._319_._peg_._416 or 1598_._319_._peg_._1891

98. lactate oxidation (rxn08792_c), EC 1.1.2.3
   L-Lactate + Ubiquinone-8 => Pyruvate + Ubiquinol-8  (cytosol)
   Genes: 1598_._319_._peg_._105 or 1598_._319_._peg_._1695 or 1598_._319_._peg_._1752 or 1598_._319_._peg_._298 or 1598_._319_._peg_._425

99. 2-Acetolactate pyruvate-lyase (carboxylating) (rxn02185_c), EC 2.2.1.6
   TPP + ALCTT <=> Pyruvate + 2-Hydroxyethyl-ThPP  (cytosol)
   Genes: 1598_._319_._peg_._235

100. isopentadecanoyl-Diacylglycerol kinase (rxn10256_c), EC 2.7.1.107
   ATP + 1,2-Diisopentadecanoyl-sn-glycerol <=> ADP + 1,2-diisopentadecanoyl-sn-glycerol 3-phosphate  (cytosol)
   Genes: 1598_._319_._peg_._1662

101. isopentadecanoyl-phosphatidate cytidylyltransferase (rxn10223_c), EC 2.7.7.41
   CTP + 1,2-diisopentadecanoyl-sn-glycerol 3-phosphate <=> PPi + H+ + CDP-1,2-diisopentadecanoylglycerol  (cytosol)
   Genes: 1598_._319_._peg_._2088

102. Biuret amidohydrolase (rxn03848_c), EC 3.5.1.84
   H2O + H+ + Biuret <=> CO2 + NH3 + Urea  (cytosol)
   Genes: 1598_._319_._peg_._1782 or 1598_._319_._peg_._2040

103. diacylglycerol kinase (n-C18:1) (rxn08300_c), EC 2.7.1.107
   ATP + 1,2-Diacyl-sn-glycerol dioctadec-11-enoyl <=> ADP + 1,2-dioctadec-11-enoyl-sn-glycerol 3-phosphate  (cytosol)
   Genes: 1598_._319_._peg_._1662

104. CDP-diacylglycerol synthetase (n-C18:1) (rxn08312_c), EC 2.7.7.41
   CTP + 1,2-dioctadec-11-enoyl-sn-glycerol 3-phosphate <=> PPi + H+ + CDP-1,2-dioctadec-11-enoylglycerol  (cytosol)
   Genes: 1598_._319_._peg_._2088

105. diacylglycerol kinase (n-C16:0) (rxn08297_c), EC 2.7.1.107
   ATP + 1,2-Diacyl-sn-glycerol dihexadecanoyl <=> ADP + 1,2-dihexadecanoyl-sn-glycerol 3-phosphate  (cytosol)
   Genes: 1598_._319_._peg_._1662

106. CDP-diacylglycerol synthetase (n-C16:0) (rxn08309_c), EC 2.7.7.41
   CTP + 1,2-dihexadecanoyl-sn-glycerol 3-phosphate <=> PPi + H+ + CDP-1,2-dihexadecanoylglycerol  (cytosol)
   Genes: 1598_._319_._peg_._2088

107. isopentadecanoyl-lipoteichoic acid synthesis (n=24), unlinked, D-alanine substituted (rxn10322_c)
   24 ATP + 24 D-Alanine + Isopentadecanoyllipoteichoic acid (n=24), linked, unsubstituted => 24 PPi + 24 AMP + 48 H+ + Isopentadecanoyllipoteichoic acid (n=24), linked, D-alanine substituted  (cytosol)
   Genes: 1598_._319_._peg_._509

108. 14-methyl-trans-pentadec-2-enoyl-ACP:NAD+ oxidoreductase (A-specific) (rxn05450_c), EC 1.3.1.0
   NADH + H+ + 14-methyl-trans-pentadec-2-enoyl-ACP => NAD + 14-methyl-pentadecanoyl-ACP  (cytosol)
   Genes: 1598_._319_._peg_._1769

109. Undecaprenyl-diphospho-N-acetylmuramoyl-(N-acetylglucosamine)- (rxn03406_c), EC 6.3.1.2
   ATP + NH3 + Undecaprenyl-diphospho-N-acetylmuramoyl-(N-acetylglucosamine)-L-alanyl-D-glutamyl-L-lysyl-D-alanyl-D-alanine => ADP + Phosphate + H+ + Undecaprenyl-diphospho-N-acetylmuramoyl-(N-acetylglucosamine)-L-alanyl-D-glutaminyl-L-lysyl-D-alanyl-D-alanine  (cytosol)
   Genes: 1598_._319_._peg_._1804

110. 10-methyl-trans-undec-2-enoyl-ACP:NAD+ oxidoreductase (A-specific) (rxn05448_c), EC 1.3.1.0
   NADH + H+ + 10-methyl-trans-undec-2-enoyl-ACP => NAD + 10-methyl-undecanoyl-ACP  (cytosol)
   Genes: 1598_._319_._peg_._1769

111. 10-methyl-undecanoyl-ACP:malonyl-[acyl-carrier-protein] C-acyltransferase (decarboxylating) (rxn05425_c), EC 2.3.1.0
   Malonyl-acyl-carrierprotein- + 10-methyl-undecanoyl-ACP => CO2 + ACP + 12-methyl-3-oxo-tridecanoyl-ACP  (cytosol)
   Genes: 1598_._319_._peg_._1976

112. 3-methylbutanoyl-CoA:[acyl-carrier-protein] transferase (rxn05383_c), EC 2.3.1.0
   Isovaleryl-CoA + ACP => CoA + H+ + isovaleryl-ACP  (cytosol)

113. 3-methylbutanoyl-ACP:malonyl-[acyl-carrier-protein] C-acyltransferase (decarboxylating) (rxn05384_c), EC 2.3.1.0
   Malonyl-acyl-carrierprotein- + isovaleryl-ACP => CO2 + ACP + 5-methyl-3-oxo-hexanoyl-ACP  (cytosol)
   Genes: 1598_._319_._peg_._1976

114. Fatty acid biosynthesis (n-C18:0) (rxn10954_c)
   8 H2O + 16 NADP + 7 CO2 + 7 ACP + Octadecanoyl-ACP => 16 NADPH + 15 H+ + Acetoacetyl-ACP + 7 Malonyl-acyl-carrierprotein-  (cytosol)

115. 7-methyl-octanoyl-ACP:malonyl-[acyl-carrier-protein] C-acyltransferase (decarboxylating) (rxn05392_c), EC 2.3.1.0
   Malonyl-acyl-carrierprotein- + 7-methyl-octanoyl-ACP => CO2 + ACP + 9-methyl-3-oxo-decanoyl-ACP  (cytosol)
   Genes: 1598_._319_._peg_._1976

116. 2-methylbutanoyl-CoA:[acyl-carrier-protein] transferase (rxn05358_c), EC 2.3.1.0
   2-Methylbutyryl-CoA + ACP => CoA + H+ + 2-methylbutyryl-ACP  (cytosol)

117. 4-methyl-3-oxo-hexanoyl-ACP:malonyl-[acyl-carrier-protein] C-acyltransferase (decarboxylating) (rxn05359_c), EC 2.3.1.0
   Malonyl-acyl-carrierprotein- + 2-methylbutyryl-ACP => CO2 + ACP + 4-methyl-3-oxo-hexanoyl-ACP  (cytosol)
   Genes: 1598_._319_._peg_._1976

118. 4-methyl-3-oxo-hexanoyl-ACP:NADP+ oxidoreductase (rxn05360_c), EC 1.1.1.0
   NADPH + H+ + 4-methyl-3-oxo-hexanoyl-ACP => NADP + 4-methyl-3-hydroxy-hexanoyl-ACP  (cytosol)

119. 4-methyl-3-hydroxy-hexanoyl-ACP hydro-lyase (rxn05361_c), EC 4.2.1.0
   4-methyl-3-hydroxy-hexanoyl-ACP => H2O + 4-methyl-trans-hex-2-enoyl-ACP  (cytosol)

120. 4-methyl-trans-hex-2-enoyl-ACP:NAD+ oxidoreductase (A-specific) (rxn05433_c), EC 1.3.1.0
   NADH + H+ + 4-methyl-trans-hex-2-enoyl-ACP => NAD + 4-methyl-hexanoyl-ACP  (cytosol)
   Genes: 1598_._319_._peg_._1769

121. 4-methyl-hexanoyl-ACP:malonyl-[acyl-carrier-protein] C-acyltransferase (decarboxylating) (rxn05363_c), EC 2.3.1.0
   Malonyl-acyl-carrierprotein- + 4-methyl-hexanoyl-ACP => CO2 + ACP + 6-methyl-3-oxo-octanoyl-ACP  (cytosol)
   Genes: 1598_._319_._peg_._1976

122. 6-methyl-3-oxo-octanoyl-ACP:NADP+ oxidoreductase (rxn05364_c), EC 1.1.1.0
   NADPH + H+ + 6-methyl-3-oxo-octanoyl-ACP => NADP + 6-methyl-3-hydroxy-octanoyl-ACP  (cytosol)

123. 6-methyl-3-hydroxy-octanoyl-ACP hydro-lyase (rxn05365_c), EC 4.2.1.0
   6-methyl-3-hydroxy-octanoyl-ACP => H2O + 6-methyl-trans-oct-2-enoyl-ACP  (cytosol)

124. 6-methyl-trans-oct-2-enoyl-ACP:NAD+ oxidoreductase (A-specific) (rxn05434_c), EC 1.3.1.0
   NADH + H+ + 6-methyl-trans-oct-2-enoyl-ACP => NAD + 6-methyl-octanoyl-ACP  (cytosol)
   Genes: 1598_._319_._peg_._1769

125. 6-methyl-octanoyl-ACP:malonyl-[acyl-carrier-protein] C-acyltransferase (decarboxylating) (rxn05367_c), EC 2.3.1.0
   Malonyl-acyl-carrierprotein- + 6-methyl-octanoyl-ACP => CO2 + ACP + 8-methyl-3-oxo-decanoyl-ACP  (cytosol)
   Genes: 1598_._319_._peg_._1976

126. 8-methyl-3-oxo-decanoyl-ACP:NADP+ oxidoreductase (rxn05368_c), EC 1.1.1.0
   NADPH + H+ + 8-methyl-3-oxo-decanoyl-ACP => NADP + 8-methyl-3-hydroxy-decanoyl-ACP  (cytosol)

127. 8-methyl-3-hydroxy-decanoyl-ACP hydro-lyase (rxn05369_c), EC 4.2.1.0
   8-methyl-3-hydroxy-decanoyl-ACP => H2O + 8-methyl-trans-dec-2-enoyl-ACP  (cytosol)

128. 8-methyl-trans-dec-2-enoyl-ACP:NAD+ oxidoreductase (A-specific) (rxn05435_c), EC 1.3.1.0
   NADH + H+ + 8-methyl-trans-dec-2-enoyl-ACP => NAD + 8-methyl-decanoyl-ACP  (cytosol)
   Genes: 1598_._319_._peg_._1769

129. 8-methyl-decanoyl-ACP:malonyl-[acyl-carrier-protein] C-acyltransferase (decarboxylating) (rxn05371_c), EC 2.3.1.0
   Malonyl-acyl-carrierprotein- + 8-methyl-decanoyl-ACP => CO2 + ACP + 10-methyl-3-oxo-dodecanoyl-ACP  (cytosol)
   Genes: 1598_._319_._peg_._1976

130. 10-methyl-3-oxo-dodecanoyl-ACP:NADP+ oxidoreductase (rxn05372_c), EC 1.1.1.0
   NADPH + H+ + 10-methyl-3-oxo-dodecanoyl-ACP => NADP + 10-methyl-3-hydroxy-dodecanoyl-ACP  (cytosol)

131. 10-methyl-3-hydroxy-dodecanoyl-ACP hydro-lyase (rxn05373_c), EC 4.2.1.0
   10-methyl-3-hydroxy-dodecanoyl-ACP => H2O + 10-methyl-trans-dodec-2-enoyl-ACP  (cytosol)

132. 10-methyl-trans-dodec-2-enoyl-ACP:NAD+ oxidoreductase (A-specific) (rxn05436_c), EC 1.3.1.0
   NADH + H+ + 10-methyl-trans-dodec-2-enoyl-ACP => NAD + 10-methyl-dodecanoyl-ACP  (cytosol)
   Genes: 1598_._319_._peg_._1769

133. 10-methyl-dodecanoyl-ACP:malonyl-[acyl-carrier-protein] C-acyltransferase (decarboxylating) (rxn05375_c), EC 2.3.1.0
   Malonyl-acyl-carrierprotein- + 10-methyl-dodecanoyl-ACP => CO2 + ACP + 12-methyl-3-oxo-tetra-decanoyl-ACP  (cytosol)
   Genes: 1598_._319_._peg_._1976

134. 12-methyl-3-oxo-tetra-decanoyl-ACP:NADP+ oxidoreductase (rxn05376_c), EC 1.1.1.0
   NADPH + H+ + 12-methyl-3-oxo-tetra-decanoyl-ACP => NADP + 12-methyl-3-hydroxy-tetra-decanoyl-ACP  (cytosol)

135. 12-methyl-3-hydroxy-tetra-decanoyl-ACP hydro-lyase (rxn05377_c), EC 4.2.1.0
   12-methyl-3-hydroxy-tetra-decanoyl-ACP => H2O + 12-methyl-trans-tetra-dec-2-enoyl-ACP  (cytosol)